Pathway: Degradation of aromatic compounds - Staphylococcus aureus subsp. aureus ST228/10497 (MRSA)
KEGG pathway sauj01220
Organism: Staphylococcus aureus subsp. aureus ST228/10497 (MRSA) (Prokaryotes > Bacteria > Bacilli > Staphylococcus)
Derived from the reference map by orthology, which does not show that the pathway is active here.
Class: Pathway map

Reactions:
  Catechol => 2-Hydroxymuconate semialdehyde. Catechol + Oxygen <=> 2-Hydroxymuconate semialdehyde (R00816, EC 1.13.11.2). Catalysed by catechol 2,3-dioxygenase: SAI2T2_1018780.
  Acetaldehyde => Acetyl-CoA. Acetaldehyde + CoA + NAD+ <=> Acetyl-CoA + NADH + H+ (R00228, EC 1.2.1.10). Catalysed by acetaldehyde dehydrogenase / alcohol dehydrogenase: adhE (SAI2T2_1001030).
  4-Methylcatechol => 2-Hydroxy-5-methyl-cis,cis-muconic semialdehyde. 4-Methylcatechol + Oxygen <=> 2-Hydroxy-5-methyl-cis,cis-muconic semialdehyde (R05295, EC 1.13.11.2). Catalysed by catechol 2,3-dioxygenase: SAI2T2_1018780.
  2,3-Dihydroxytoluene => 2-Hydroxy-6-keto-2,4-heptadienoate. 2,3-Dihydroxytoluene + Oxygen <=> 2-Hydroxy-6-keto-2,4-heptadienoate (R04089, EC 1.13.11.2). Catalysed by catechol 2,3-dioxygenase: SAI2T2_1018780.
  3-Vinylcatechol => 2-Hydroxy-6-oxoocta-2,4,7-trienoate. 3-Vinylcatechol + Oxygen <=> 2-Hydroxy-6-oxoocta-2,4,7-trienoate (R05404, EC 1.13.11.2). Catalysed by catechol 2,3-dioxygenase: SAI2T2_1018780.
  1-Hydroxymethylnaphthalene => 1-Naphthaldehyde. 1-Hydroxymethylnaphthalene + NAD+ <=> 1-Naphthaldehyde + NADH + H+ (R06917, EC 1.1.1.1). Catalysed by acetaldehyde dehydrogenase / alcohol dehydrogenase: adhE; alcohol dehydrogenase, propanol-preferring: SAI2T2_1004690.
  (2-Naphthyl)methanol => 2-Naphthaldehyde. (2-Naphthyl)methanol + NAD+ <=> 2-Naphthaldehyde + NADH + H+ (R06927, EC 1.1.1.1). Catalysed by acetaldehyde dehydrogenase / alcohol dehydrogenase: adhE; alcohol dehydrogenase, propanol-preferring: SAI2T2_1004690.
